Valine, leucine, and isoleucine metabolism in Homo sapiens
Subsystem of RPMI_8226 (SysBioChalmers/EnzymeConstrained_humanModels), a genome-scale metabolic model of Homo sapiens. It holds 32 reactions and 35 genes.

1. HMR_3744, EC 2.6.1.42
   AKG + valine => 3-methyl-2-oxobutyrate + glutamate  (mitochondria)
   Genes: BCAT2
   Evidence: PMID 12234469, 12504794, 8938168, 9681479, 974100

2. HMR_3778, EC 2.6.1.42
   AKG + isoleucine => 2-oxo-3-methylvalerate + glutamate  (mitochondria)
   Genes: BCAT2
   Evidence: PMID 12234469, 12504794, 8938168, 9681479, 974100

3. HMR_6419, EC 1.2.4.4
   2-oxo-3-methylvalerate + H+ + lipoamide => CO2 + S-(2-methylbutanoyl)-dihydrolipoamide  (mitochondria)
   Genes: BCKDHB and TMEM91 and BCKDHA
   Evidence: PMID 11839747, 12387880, 15576032

4. HMR_6420, EC 2.3.1.168
   CoA + S-(2-methylbutanoyl)-dihydrolipoamide => 2-methylbutyryl-CoA + dihydrolipoamide  (mitochondria)
   Genes: DBT
   Evidence: PMID 1943690

5. HMR_3783, EC 1.3.8.1, 1.3.99.12
   2-methylbutyryl-CoA + ubiquinone <=> tiglyl-CoA + ubiquinol  (mitochondria)
   Genes: ACADSB
   Evidence: PMID 6401712

6. HMR_3785, EC 4.2.1.17
   H2O + tiglyl-CoA => (S)-3-hydroxy-2-methylbutyryl-CoA  (mitochondria)
   Genes: HADHA and EHHADH and ECHS1
   Evidence: PMID 10671535, 12467702

7. HMR_3823, EC 1.1.1.178, 1.1.1.35
   (S)-3-hydroxy-2-methylbutyryl-CoA + NAD+ <=> 2-methylacetoacetyl-CoA + H+ + NADH  (mitochondria)
   Genes: HSD17B10 or HADH
   Evidence: PMID 10329704, 7639524, 8687463

8. HMR_3206, EC 2.3.1.16
   2-methylacetoacetyl-CoA + CoA => acetyl-CoA + propanoyl-CoA  (mitochondria)
   Genes: HADHA and HADHB and ACAA2
   Evidence: PMID 10064897, 1121274, 15043762, 2575092, 6378901, 7958339

9. HMR_3208, EC 6.4.1.3
   ATP + HCO3- + propanoyl-CoA => ADP + H+ + methylmalonyl-CoA + Pi  (mitochondria)
   Genes: PCCB and PCCA
   Evidence: PMID 2740237, 6765947

10. HMR_3213, EC 5.1.99.1
   methylmalonyl-CoA => (R)-methylmalonyl-CoA  (mitochondria)
   Genes: MCEE
   Evidence: PMID 11481338, 2862845, 3071715, 13934211

11. HMR_3215, EC 5.4.99.2
   (R)-methylmalonyl-CoA => succinyl-CoA  (mitochondria)
   Genes: MMUT
   Evidence: PMID 2453061, 6124211, 9285782

12. HMR_8787, EC 4.1.1.9
   H+ + methylmalonyl-CoA => CO2 + propanoyl-CoA  (mitochondria)
   Genes: MLYCD

13. HMR_3211, EC 1.3.8.7
   propanoyl-CoA + ubiquinone => acrylyl-CoA + ubiquinol  (mitochondria)
   Genes: ACADM
   Evidence: PMID 10502673, 3597357, 4062874

14. HMR_3796, EC 6.2.1.1, 6.2.1.17
   AMP + H+ + propanoyl-CoA <=> CoA + propinol adenylate  (mitochondria)
   Genes: ACSS3 or ACSS2 or ACSS1
   Evidence: PMID 10843999, 1924964, 2009071, 2884217, 7341659

15. HMR_6417, EC 2.3.1.168
   CoA + S-(2-methylpropanoyl)-dihydrolipoamide <=> dihydrolipoamide + isobutyryl-CoA  (mitochondria)
   Genes: DBT
   Evidence: PMID 9665099, 2699399

16. HMR_3751, EC 1.3.8.1, 1.3.99.12
   isobutyryl-CoA + ubiquinone => methacrylyl-CoA + ubiquinol  (mitochondria)
   Genes: ACADSB
   Evidence: PMID 12855692, 6401712, 6874697, 3597357

17. HMR_3753, EC 4.2.1.17
   H2O + methacrylyl-CoA => 3-hydroxyisobutyryl-CoA  (mitochondria)
   Genes: HADHA and EHHADH and ECHS1
   Evidence: PMID 10671535, 12467702

18. HMR_3755, EC 3.1.2.4
   3-hydroxyisobutyryl-CoA + H2O => 3-hydroxyisobutyrate + CoA + H+  (mitochondria)
   Genes: HIBCH
   Evidence: PMID 11580916, 8188708

19. HMR_3757, EC 1.1.1.31, 1.1.1.35
   3-hydroxyisobutyrate + NAD+ => 2-methyl-3-oxopropanoate + H+ + NADH  (mitochondria)
   Genes: HSD17B10 or HIBADH or HADH
   Evidence: PMID 10329704, 10989433, 16466957, 16794601, 6773478, 8313870, 8687463

20. HMR_3761, EC 1.2.1.18
   2-methyl-3-oxopropanoate + CoA + NAD+ => (R)-methylmalonyl-CoA + H+ + NADH  (mitochondria)
   Genes: ALDH6A1
   Evidence: PMID 10989432, 2768248

21. HMR_3795, EC 1.2.1.27
   2-methyl-3-oxopropanoate + CoA + NAD+ => CO2 + NADH + propanoyl-CoA  (mitochondria)
   Genes: ALDH6A1
   Evidence: PMID 10989432, 1527093, 2768248, 8120000

22. HMR_3759, EC 1.2.1.3, 1.2.3.1
   2-methyl-3-oxopropanoate + H2O + NAD+ => 2 H+ + methylmalonate + NADH  (mitochondria)
   Genes: ALDH3A2 or ALDH1B1 or ALDH9A1
   Evidence: PMID 10947204, 10989432, 1527093, 16683190, 8120000, 8155713, 8634152, 9787093

23. HMR_3763, EC 3.1.2.17, 1.2.1.18
   CoA + H+ + methylmalonate => (R)-methylmalonyl-CoA + H2O  (mitochondria)
   Genes: ALDH6A1
   Evidence: PMID 3071714, 6885824

24. HMR_4797, EC 1.2.1.3
   2-methyl-3-oxopropanoate + H2O + NAD+ => 2 H+ + methylmalonate + NADH  (cytosol)
   Genes: ALDH3A2 or ALDH1B1 or ALDH9A1
   Evidence: PMID 10947204, 10989432, 1527093, 16683190, 8120000, 8155713, 8634152, 9787093

25. HMR_3765, EC 2.6.1.42, 2.6.1.6
   AKG + leucine => 4-methyl-2-oxopentanoate + glutamate  (mitochondria)
   Genes: BCAT2
   Evidence: PMID 12234469, 12504794, 8938168, 9681479, 974100

26. HMR_6421, EC 1.2.4.4
   4-methyl-2-oxopentanoate + H+ + lipoamide => CO2 + S-(3-methylbutanoyl)-dihydrolipoamide  (mitochondria)
   Genes: BCKDHB and TMEM91 and BCKDHA
   Evidence: PMID 11839747, 12387880, 15576032

27. HMR_6422, EC 2.3.1.168
   CoA + S-(3-methylbutanoyl)-dihydrolipoamide => dihydrolipoamide + isovaleryl-CoA  (mitochondria)
   Genes: DBT
   Evidence: PMID 1943690

28. HMR_3769, EC 1.3.8.4
   3-methylcrotonyl-CoA + ubiquinol <=> isovaleryl-CoA + ubiquinone  (mitochondria)
   Genes: IVD
   Evidence: PMID 3597357, 9214289

29. HMR_3773, EC 6.4.1.4
   3-methylcrotonyl-CoA + ATP + HCO3- => 3-methylglutaconyl-CoA + ADP + H+ + Pi  (mitochondria)
   Genes: MCCC1 and MCCC2
   Evidence: PMID 11401427

30. HMR_3775, EC 4.2.1.18
   3-methylglutaconyl-CoA + H2O <=> HMG-CoA  (mitochondria)
   Genes: AUH
   Evidence: PMID 3071703

31. Formation of 2-Hydroxy-3-Methyl-Valerate (2H3MVc), EC 1.1.1.27
   2-oxo-3-methylvalerate + H+ + NADH <=> NAD+ + 2-Hydroxy-3-Methyl-Valerate  (cytosol)
   Genes: (LDHB and LDHA) or LDHB or LDHA or UEVLD
   Evidence: PMID 1429566

32. Formation of 2-Hydroxy-Isovalerate (2HIVc), EC 1.1.1.27
   3-methyl-2-oxobutyrate + H+ + NADH <=> NAD+ + 2-Hydroxy-Isovalerate  (cytosol)
   Genes: (LDHB and LDHA) or LDHB or LDHA or UEVLD
   Evidence: PMID 1429566

Genes: HADHA, HADHB, ACAA2, PCCB, PCCA, ACADM, MCEE, MMUT, BCAT2, HSD17B10, HIBADH, HADH, ALDH6A1, ALDH3A2, ALDH1B1, ALDH9A1, DBT, BCKDHB, TMEM91, BCKDHA, MLYCD, ACADSB, EHHADH, ECHS1, HIBCH, IVD, MCCC1, MCCC2, AUH, ACSS3, ACSS2, ACSS1, LDHB, LDHA, UEVLD